One subsystem of SRR9220513.asm1 (Gibbons-Lab/2021_microbiome_course_data), a genome-scale metabolic model of an organism or community that the file does not name: 5 reactions and 16 genes.
The model file names no subsystems; reactions are grouped by the subsystem or pathway that their identifiers have in BiGG, VMH, KEGG or MetaCyc, so a group may be only a fragment of its pathway.

1. CELLBpts_2
   Cellobiose [extracellular space] + 2 H+ [cytosol] + Phosphoenolpyruvate [cytosol] => Cellobiose 6 phosphate C12H21O14P [cytosol] + Pyruvate [cytosol]
   Genes: k141_116_18 or k141_31_140 or (k141_116_18 and k141_36_46) or (k141_36_44 and k141_50_14) or (k141_36_21 and k141_36_23 and k141_36_46)

2. DACHpts
   Diacetylchitobiose [extracellular space] + Phosphoenolpyruvate [cytosol] => Diacetylchitobiose-6-phosphate [cytosol] + Pyruvate [cytosol]
   Genes: k141_116_18 and k141_36_46

3. GLCADpts
   Alpha D-glucose [extracellular space] + Phosphoenolpyruvate [cytosol] => Alpha-D-glucose 6 phosphate [cytosol] + Pyruvate [cytosol]
   Genes: (k141_146_49 and k141_22_4) or (k141_183_16 and k141_50_53) or (k141_22_5 and k141_50_54)

4. D-sorbitol transport via PEP:Pyr PTS
   Phosphoenolpyruvate [cytosol] + D-Sorbitol [extracellular space] => Pyruvate [cytosol] + D-Sorbitol 6-phosphate [cytosol]
   Genes: k141_119_53 and k141_119_54

5. TGTpts
   Phosphoenolpyruvate [cytosol] + Tagatose [extracellular space] => Pyruvate [cytosol] + D-Tagatose 6-phosphate [cytosol]
   Genes: k141_154_15

Subsystem: PEP-dependent transporter